AGORA2 Helicobacter pylori Hp238: Ubiquinone and other terpenoid-quinone biosynthesis
Organism: Helicobacter pylori Hp238
18 reactions.
Reactions are grouped by the subsystem they have in other AGORA2 strains.

1. Chorismate pyruvate lyase, EC 4.1.3.40
   chorismate -> 4-hydroxybenzoate + Pyruvate  (cytoplasm)

2. Hydroxybenzoate octaprenyltransferase, EC 2.5.1.39
   4-hydroxybenzoate + all-trans-Octaprenyl diphosphate -> 3-Octaprenyl-4-hydroxybenzoate + Diphosphate  (cytoplasm)

3. Octaprenyl-hydroxybenzoate decarboxylase, EC 4.1.1.-
   3-Octaprenyl-4-hydroxybenzoate + H+ -> 2-Octaprenylphenol + CO2  (cytoplasm)

4. 2-Octaprenylphenol hydroxylase (anaerobic)
   2-Octaprenylphenol + 2 ATP + 3 H2O + NAD+ -> 2-Octaprenyl-6-hydroxyphenol + 2 ADP + 3 H+ + NADH + 2 phosphate  (cytoplasm)

5. 2-octaprenyl-6-hydroxyphenol methylase, EC 2.1.1.222, 2.1.1.64
   2-Octaprenyl-6-hydroxyphenol + S-Adenosyl-L-methionine -> 2-Octaprenyl-6-methoxyphenol + S-Adenosyl-L-homocysteine + H+  (cytoplasm)

6. 2-octaprenyl-6-methoxyphenol hydroxylase (anaerobic), EC 1.14.13.-
   2-Octaprenyl-6-methoxyphenol + 2 ATP + 3 H2O + NAD+ -> 2-Octaprenyl-6-methoxy-1,4-benzoquinol + 2 ADP + 3 H+ + NADH + 2 phosphate  (cytoplasm)

7. 2-Octaprenyl-6-methoxy-benzoquinol methylase, EC 2.1.1.201
   2-Octaprenyl-6-methoxy-1,4-benzoquinol + S-Adenosyl-L-methionine -> 2-Octaprenyl-3-methyl-6-methoxy- 1,4-benzoquinol + S-Adenosyl-L-homocysteine + H+  (cytoplasm)

8. 2-Octaprenyl-3-methyl-6-methoxy-1,4-benzoquinol hydroxylase (anaerobic), EC 1.14.13.-
   2-Octaprenyl-3-methyl-6-methoxy- 1,4-benzoquinol + 2 ATP + 3 H2O + NAD+ -> 2-Octaprenyl-3-methyl-5-hydroxy-6-methoxy-1,4-benzoquinol + 2 ADP + 3 H+ + NADH + 2 phosphate  (cytoplasm)

9. 3-Dimethylubiquinonol 3-methyltransferase, EC 2.1.1.64
   2-Octaprenyl-3-methyl-5-hydroxy-6-methoxy-1,4-benzoquinol + S-Adenosyl-L-methionine -> S-Adenosyl-L-homocysteine + H+ + Ubiquinol-8  (cytoplasm)

10. S-adenosylmethione:2-demthylmenaquinone methyltransferase (menaquinone 7), reversed, EC 2.1.1.163
   S-Adenosyl-L-homocysteine + H+ + Menaquinone 7 -> 2-Demethylmenaquinone 7 + S-Adenosyl-L-methionine  (cytoplasm)

11. 1,4-dihydroxy-2-naphthoate polyprenyltransferase, EC 2.5.1.74
   2-Demethylmenaquinone 7 + CO2 + NADH + Diphosphate -> 1,4-Dihydroxy-2-naphthoate + all-trans-Heptaprenyl diphosphate + NAD+  (cytoplasm)

12. 1,4-dihydroxy-2-naphthoate octaprenyltransferase, EC 2.5.1.74
   1,4-Dihydroxy-2-naphthoate + H+ + all-trans-Octaprenyl diphosphate -> 2-Demethylmenaquinol 8 + CO2 + Diphosphate  (cytoplasm)

13. S-adenosylmethione:2-demthylmenaquinole methyltransferase (menaquinone 8), EC 2.1.1.163
   2-Demethylmenaquinol 8 + S-Adenosyl-L-methionine -> S-Adenosyl-L-homocysteine + H+ + Menaquinol 8  (cytoplasm)

14. 2 succinyl 6 hydroxy 2 4 cyclohexadiene 1 carboxylate synthase, EC 4.2.99.20, 2.2.1.9
   2-Oxoglutarate + H+ + Isochorismate <-> 2-Succinyl-6-hydroxy-2,4-cyclohexadiene-1-carboxylate + CO2 + Pyruvate  (cytoplasm)

15. O-succinylbenzoate-CoA synthase, EC 4.2.1.-
   2-Succinyl-6-hydroxy-2,4-cyclohexadiene-1-carboxylate -> H2O + o-Succinylbenzoate  (cytoplasm)

16. o-succinylbenzoate-CoA ligase, EC 6.2.1.26
   ATP + CoA + o-Succinylbenzoate -> AMP + Diphosphate + O-Succinylbenzoyl-CoA  (cytoplasm)

17. naphthoate synthase, EC 4.1.3.36
   O-Succinylbenzoyl-CoA -> CoA + 1,4-Dihydroxy-2-naphthoate  (cytoplasm)

18. isochorismate synthase, EC 5.4.99.6
   chorismate <-> Isochorismate  (cytoplasm)